Cardiolipin Biosynthesis CL(8:0/14:0/i-22:0/a-25:0) (SMP0674957)

Organism: Rattus norvegicus
Category: Metabolite Pathway / Metabolic
Propagated by homology from SMP0230504

Summary
Cardiolipin (CL) is an important component of the inner mitochondrial membrane where it constitutes about 20% of the total lipid composition. It is essential for the optimal function of numerous enzymes that are involved in mitochondrial energy metabolism (Wikipedia). Cardiolipin biosynthesis occurs mainly in the mitochondria, but there also exists an alternative synthesis route for CDP-diacylglycerol that takes place in the endoplasmic reticulum. This second route may supplement this pathway. All membrane-localized enzymes are coloured dark green in the image. First, dihydroxyacetone phosphate (or glycerone phosphate) from glycolysis is used by the cytosolic enzyme glycerol-3-phosphate dehydrogenase [NAD(+)] to synthesize sn-glycerol 3-phosphate. Second, the mitochondrial outer membrane enzyme glycerol-3-phosphate acyltransferase esterifies an acyl-group to the sn-1 position of sn-glycerol 3-phosphate to form 1-acyl-sn-glycerol 3-phosphate (lysophosphatidic acid or LPA). Third, the enzyme 1-acyl-sn-glycerol-3-phosphate acyltransferase converts LPA into phosphatidic acid (PA or 1,2-diacyl-sn-glycerol 3-phosphate) by esterifying an acyl-group to the sn-2 position of the glycerol backbone. PA is then transferred to the inner mitochondrial membrane to continue cardiolipin synthesis. Fourth, magnesium-dependent phosphatidate cytidylyltransferase catalyzes the conversion of PA into CDP-diacylglycerol. Fifth, CDP-diacylglycerol--glycerol-3-phosphate 3-phosphatidyltransferase synthesizes phosphatidylglycerophosphate (PGP). Sixth, phosphatidylglycerophosphatase and protein-tyrosine phosphatase dephosphorylates PGP to form phosphatidylglycerol (PG). Last, cardiolipin synthase catalyzes the synthesis of cardiolipin by transferring a phosphatidyl group from a second CDP-diacylglycerol to PG. It requires a divalent metal cation cofactor.

References
PMID 15057822, PMID 22673903, PMID 15489334, PMID 15632090